Organism: Homo sapiens
Category: Metabolic

Description
A triglyceride (TG, triacylglycerol, TAG, or triacylglyceride) is an ester derived from glycerol and three fatty acids. Triglycerides are the main constituents of body fat in humans and other animals, as well as vegetable fat. They are also present in the blood to enable the bidirectional transference of adipose fat and blood glucose from the liver, and are a major component of human skin oils. (Wikipedia) De novo biosynthesis of triglycerides is also known as the phosphatidic acid pathway, and it is mainly associated with the liver and adipose tissue. All membrane-localized enzymes are coloured dark green in the image. First, dihydroxyacetone phosphate (or glycerone phosphate) from glycolysis is used by the cytosolic enzyme glycerol-3-phosphate dehydrogenase [NAD(+)] to synthesize sn-glycerol 3-phosphate. Second, the mitochondrial outer membrane enzyme glycerol-3-phosphate acyltransferase esterifies an acyl-group to the sn-1 position of sn-glycerol 3-phosphate to form 1-acyl-sn-glycerol 3-phosphate (lysophosphatidic acid or LPA). The next three steps are localized to the endoplasmic reticulum membrane. The enzyme 1-acyl-sn-glycerol-3-phosphate acyltransferase converts LPA into phosphatidic acid (1,2-diacyl-sn-glycerol 3-phosphate) by esterifying an acyl-group to the sn-2 position of the glycerol backbone. Next, magnesium-dependent phosphatidate phosphatase catalyzes the conversion of phosphatidic acid into diacylglycerol. Last, the enzyme diacylglycerol O-acyltransferase synthesizes triacylglycerol from diacylglycerol and a fatty acyl-CoA.

Proteins
Glycerol-3-phosphate acyltransferase 1, mitochondrial (GPAM, Q9HCL2); Glycerol-3-phosphate dehydrogenase [NAD(+)], cytoplasmic (GPD1, P21695); 1-acyl-sn-glycerol-3-phosphate acyltransferase alpha (AGPAT1, Q99943); Diacylglycerol O-acyltransferase 1 (DGAT1, O75907); Phosphatidate phosphatase LPIN1 (LPIN1, Q14693)

Metabolites
Coenzyme A; DG(14:1(9Z)/14:1(9Z)/0:0); Dihydroxyacetone phosphate; Glycerol 3-phosphate; Gondoyl-CoA; Hydrogen Ion; LPA(14:1(9Z)/0:0); Myristoleoyl-CoA; NAD; NADH; PA(14:1(9Z)/14:1(9Z)); Phosphate; TG(14:1(9Z)/14:1(9Z)/20:1(11Z)); Water

Reactions and transport
1. NADH + Dihydroxyacetone phosphate + Hydrogen Ion => NAD + Glycerol 3-phosphate; catalysed by Glycerol-3-phosphate dehydrogenase [NAD(+)], cytoplasmic (GPD1)
2. Myristoleoyl-CoA + Glycerol 3-phosphate => Coenzyme A + LPA(14:1(9Z)/0:0); catalysed by Glycerol-3-phosphate acyltransferase 1, mitochondrial (GPAM)
3. Myristoleoyl-CoA + LPA(14:1(9Z)/0:0) => Coenzyme A + PA(14:1(9Z)/14:1(9Z)); catalysed by 1-acyl-sn-glycerol-3-phosphate acyltransferase alpha (AGPAT1)
4. Water + PA(14:1(9Z)/14:1(9Z)) => DG(14:1(9Z)/14:1(9Z)/0:0) + Phosphate; catalysed by Phosphatidate phosphatase LPIN1 (LPIN1)
5. Gondoyl-CoA + DG(14:1(9Z)/14:1(9Z)/0:0) => Coenzyme A + TG(14:1(9Z)/14:1(9Z)/20:1(11Z)); catalysed by Diacylglycerol O-acyltransferase 1 (DGAT1)

Linked pathways
Glycolysis via Dihydroxyacetone phosphate

References
PMID 18238778, PMID 21873652, PMID 16214399, PMID 8944226, PMID 24549054, PMID 7772607, PMID 14702039, PMID 17974005

Pathway: De Novo Triacylglycerol Biosynthesis TG(14:1(9Z)/14:1(9Z)/20:1(11Z)) (SMP0020783, PW021658)